Cardiolipin Biosynthesis CL(18:4(6Z,9Z,12Z,15Z)/18:2(9Z,12Z)/18:0/20:3(11Z,14Z,17Z)) (SMP0219876)

Organism: Homo sapiens
Category: Metabolite Pathway / Metabolic

Reactions among these elements:
1. Dihydroxyacetone phosphate + NADH => Glycerol 3-phosphate + NAD; enzyme: Glycerol-3-phosphate dehydrogenase [NAD(+)], cytoplasmic (GPD1)
2. Stearidonoyl-CoA + Glycerol 3-phosphate => Coenzyme A + LysoPA(18:4(6Z,9Z,12Z,15Z)/0:0); enzyme: Glycerol-3-phosphate acyltransferase (GPAM)

Proteins:
Glycerol-3-phosphate dehydrogenase [NAD(+)], cytoplasmic (GPD1, P21695); 1-Acyl-sn-glycerol-3-phosphate acyltransferase epsilon (AGPAT5, Q9NUQ2); Phosphatidate cytidylyltransferase 2 (CDS2, O95674); CDP-diacylglycerol--glycerol-3-phosphate 3-phosphatidyltransferase, mitochondrial (PGS1, Q32NB8); Phosphatidylglycerophosphatase and protein-tyrosine phosphatase 1 (PTPMT1, Q8WUK0); Cardiolipin synthase (CRLS1, Q9UJA2); Glycerol-3-phosphate acyltransferase

Genes in the diagram:
GPAM

Metabolites:
Coenzyme A; Cytidine monophosphate; Cytidine triphosphate; Dihydroxyacetone phosphate; Glycerol 3-phosphate; Hydrogen Ion; Linoleoyl-CoA; LysoPA(18:4(6Z,9Z,12Z,15Z)/0:0); NAD; NADH; PA(18:4(6Z,9Z,12Z,15Z)/18:2(9Z,12Z)); PG(16:0/16:0); Phosphate; Pyrophosphate; Stearidonoyl-CoA; Water

Description:
Cardiolipin (CL) is an important component of the inner mitochondrial membrane where it constitutes about 20% of the total lipid composition. It is essential for the optimal function of numerous enzymes that are involved in mitochondrial energy metabolism (Wikipedia). Cardiolipin biosynthesis occurs mainly in the mitochondria, but there also exists an alternative synthesis route for CDP-diacylglycerol that takes place in the endoplasmic reticulum. This second route may supplement this pathway. All membrane-localized enzymes are coloured dark green in the image. First, dihydroxyacetone phosphate (or glycerone phosphate) from glycolysis is used by the cytosolic enzyme glycerol-3-phosphate dehydrogenase [NAD(+)] to synthesize sn-glycerol 3-phosphate. Second, the mitochondrial outer membrane enzyme glycerol-3-phosphate acyltransferase esterifies an acyl-group to the sn-1 position of sn-glycerol 3-phosphate to form 1-acyl-sn-glycerol 3-phosphate (lysophosphatidic acid or LPA). Third, the enzyme 1-acyl-sn-glycerol-3-phosphate acyltransferase converts LPA into phosphatidic acid (PA or 1,2-diacyl-sn-glycerol 3-phosphate) by esterifying an acyl-group to the sn-2 position of the glycerol backbone. PA is then transferred to the inner mitochondrial membrane to continue cardiolipin synthesis. Fourth, magnesium-dependent phosphatidate cytidylyltransferase catalyzes the conversion of PA into CDP-diacylglycerol. Fifth, CDP-diacylglycerol--glycerol-3-phosphate 3-phosphatidyltransferase synthesizes phosphatidylglycerophosphate (PGP). Sixth, phosphatidylglycerophosphatase and protein-tyrosine phosphatase dephosphorylates PGP to form phosphatidylglycerol (PG). Last, cardiolipin synthase catalyzes the synthesis of cardiolipin by transferring a phosphatidyl group from a second CDP-diacylglycerol to PG. It requires a divalent metal cation cofactor.

References:
PMID 16678169, PMID 21173190, PMID 22409430, PMID 18238778, PMID 24549054, PMID 7772607, PMID 14702039, PMID 17974005